AGORA2 Cronobacter sakazakii 701: Terpenoid backbone biosynthesis
Organism: Cronobacter sakazakii 701
21 reactions and 15 genes.

- Glyceraldehyde 3-phosphate + proton + Pyruvate → Carbon dioxide + 1-deoxy-D-xylulose 5-phosphate in the cytosol. 1-deoxy-D-xylulose 5-phosphate synthase (EC 4.1.3.37), no gene assigned. MetaNetX MNXR55306.
- 1-deoxy-D-xylulose 5-phosphate + proton + Nicotinamide adenine dinucleotide phosphate - reduced ⇌ 2-C-methyl-D-erythritol 4-phosphate + Nicotinamide adenine dinucleotide phosphate in the cytosol. 1-deoxy-D-xylulose reductoisomerase, reversible (EC 1.1.1.267), encoded by BN129_RS02665 or WP_004386135.1. MetaNetX MNXR1818.
- 2-C-methyl-D-erythritol 4-phosphate + CTP + proton → 4-(cytidine 5-diphospho)-2-C-methyl-D-erythritol + Diphosphate in the cytosol. 2-C-methyl-D-erythritol 4-phosphate cytidylyltransferase (EC 2.7.7.60), no gene assigned. MetaNetX MNXR69431.
- 4-(cytidine 5-diphospho)-2-C-methyl-D-erythritol + ATP → 2-phospho-4-(cytidine 5-diphospho)-2-C-methyl-D-erythritol + ADP + proton in the cytosol. 4-(cytidine 5-diphospho)-2-C-methyl-D-erythritol kinase (EC 2.7.1.148), encoded by BN129_RS12260. MetaNetX MNXR1102.
- 2-phospho-4-(cytidine 5-diphospho)-2-C-methyl-D-erythritol → 2-C-methyl-D-erythritol 2,4-cyclodiphosphate + CMP in the cytosol. 2-C-methyl-D-erythritol 2,4-cyclodiphosphate synthase (EC 4.6.1.12), encoded by BN129_RS16410 or ispF [WP_007851809.1]. MetaNetX MNXR3474.
- 2-C-methyl-D-erythritol 2,4-cyclodiphosphate + Nicotinamide adenine dinucleotide - reduced → 1-hydroxy-2-methyl-2-(E)-butenyl 4-diphosphate + Water + Nicotinamide adenine dinucleotide in the cytosol. 2C-methyl-D-erythritol 2,4 cyclodiphosphate dehydratase (EC 1.17.7.1), encoded by BN129_RS15945. MetaNetX MNXR55700.
- 1-hydroxy-2-methyl-2-(E)-butenyl 4-diphosphate + proton + Nicotinamide adenine dinucleotide - reduced → Dimethylallyl diphosphate + Water + Nicotinamide adenine dinucleotide in the cytosol. 1-hydroxy-2-methyl-2-(E)-butenyl 4-diphosphate reductase (dmpp) (EC 1.17.1.2), encoded by WP_004386254.1 or BN129_RS01950. MetaNetX MNXR68731.
- Aspulvinone E + 2 Dimethylallyl diphosphate ⇌ Aspulvinone H + 2 Diphosphate in the cytosol. Dimethylallyl-diphosphate:aspulvinone-E dimethylallyltransferase, encoded by BN129_RS18425.
- 1-hydroxy-2-methyl-2-(E)-butenyl 4-diphosphate + proton + Nicotinamide adenine dinucleotide phosphate - reduced ⇌ Dimethylallyl diphosphate + Water + Nicotinamide adenine dinucleotide phosphate in the cytosol. 4-hydroxy-3-methylbut-2-enyl diphosphate reductase (NADP), reversible (EC 1.17.1.2), encoded by WP_004386254.1 or BN129_RS01950. MetaNetX MNXR71767.
- Dimethylallyl diphosphate + Leachianone G ⇌ Diphosphate + Sophoraflavanone G in the cytosol. dimethylallyl-diphosphate:leachianone-G 2-dimethylallyltransferase, encoded by WP_044594798.1 or BN129_RS18010.
- Dimethylallyl diphosphate + Naringenin ⇌ Flavaprenin + Diphosphate in the cytosol. dimethylallyl-diphosphate:naringenin 8-dimethylallyltransferase, encoded by WP_004385734.1 or BN129_RS22110.
- 1-hydroxy-2-methyl-2-(E)-butenyl 4-diphosphate + proton + Nicotinamide adenine dinucleotide - reduced → Water + Isopentenyl diphosphate + Nicotinamide adenine dinucleotide in the cytosol. 1-hydroxy-2-methyl-2-(E)-butenyl 4-diphosphate reductase (ipdp) (EC 1.17.1.2), encoded by BN129_RS01950 or WP_004386254.1. MetaNetX MNXR55660.
- all-trans-Heptaprenyl diphosphate + Isopentenyl diphosphate → all-trans-Octaprenyl diphosphate + Diphosphate in the cytosol. all-trans-Heptaprenyltransferase (EC 2.5.1.90), no gene assigned. MetaNetX MNXR74518.
- all-trans-Hexaprenyl diphosphate + Isopentenyl diphosphate → all-trans-Heptaprenyl diphosphate + Diphosphate in the cytosol. trans-hexaprenyltranstransferase (EC 2.5.1.30), no gene assigned. MetaNetX MNXR69238.
- Farnesyl diphosphate + 3 Isopentenyl diphosphate → all-trans-Hexaprenyl diphosphate + 3 Diphosphate in the cytosol. Hexaprenyl-pyrophosphate-synthase (EC 2.5.1.83), no gene assigned. MetaNetX MNXR57406.
- 1-hydroxy-2-methyl-2-(E)-butenyl 4-diphosphate + proton + Nicotinamide adenine dinucleotide phosphate - reduced → Water + Isopentenyl diphosphate + Nicotinamide adenine dinucleotide phosphate in the cytosol. isopentenyl-diphosphateNAD(P)+ oxidoreductase (EC 1.17.1.2), encoded by BN129_RS01950 or WP_004386254.1. MetaNetX MNXR57060.
- 2 2-trans,6-trans,10-trans-geranylgeranyl diphosphate(3-) ⇌ Prephytoene diphosphate + Diphosphate in the cytosol. geranylgeranyltransferase (EC 2.5.1.32), encoded by BN129_RS17240. MetaNetX MNXR71200.
- Prephytoene diphosphate ⇌ Phytoene + Diphosphate in the cytosol. geranylgeranyltransferase (EC 2.5.1.32), encoded by BN129_RS17240. MetaNetX MNXR8603.
- Prephytoene diphosphate ⇌ 15-cis-Phytoene + Diphosphate in the cytosol. geranylgeranyltransferase (EC 2.5.1.32), encoded by BN129_RS17240. MetaNetX MNXR15602.
- Water + O2 + Prenyl-L-cysteine → L-cysteine + Hydrogen peroxide + Prenal in the cytosol. S-prenyl-L-cysteine:oxygen oxidoreductase, encoded by WP_004387565.1.
- 4-hydroxybenzoate + all-trans-Nonaprenyl diphosphate; solanesyl diphosphate ⇌ Nonaprenyl-4-hydroxybenzoate + Diphosphate in the cytosol. solanesyl-diphosphate:4-hydroxybenzoate nonaprenyltransferase, encoded by BN129_RS18425.